A KEGG organism pathway
Organism: Burkholderia thailandensis MSMB59 (Prokaryotes > Bacteria > Betaproteobacteria > Burkholderia)
Genes are placed on KEGG's reference pathway by orthology. The organism may not use every step.
Only part of this genome's gene assignments is listed here.

## Reactions
1D-myo-Inositol 3-phosphate => myo-Inositol. 1D-myo-Inositol 3-phosphate + H2O <=> myo-Inositol + Orthophosphate (R01187, EC 3.1.3.25). Catalysed by myo-inositol-1(or 4)-monophosphatase: BTHA_1773.
1-Phosphatidyl-D-myo-inositol => Inositol 1-phosphate. 1-Phosphatidyl-D-myo-inositol + H2O <=> Inositol 1-phosphate + 1,2-Diacyl-sn-glycerol (R03332, EC 3.1.4.3). Catalysed by phospholipase C: BTHA_115, BTHA_4042, BTHA_5012.
Inositol 1-phosphate => myo-Inositol. Inositol 1-phosphate + H2O <=> myo-Inositol + Orthophosphate (R01185, EC 3.1.3.25). Catalysed by myo-inositol-1(or 4)-monophosphatase: BTHA_1773.
2,4,6/3,5-Pentahydroxycyclohexanone <=> 3D-3,5/4-Trihydroxycyclohexane-1,2-dione. 2,4,6/3,5-Pentahydroxycyclohexanone <=> 3D-3,5/4-Trihydroxycyclohexane-1,2-dione + H2O (R02782, EC 4.2.1.44). Catalysed by inosose dehydratase: BTHA_2517.
3D-3,5/4-Trihydroxycyclohexane-1,2-dione => 5-Deoxy-D-glucuronate. 3D-3,5/4-Trihydroxycyclohexane-1,2-dione + H2O <=> 5-Deoxy-D-glucuronate (R08603, EC 3.7.1.22). Catalysed by 3D-(3,5/4)-trihydroxycyclohexane-1,2-dione acylhydrolase (decyclizing): BTHA_2516.
5-Deoxy-D-glucuronate <=> 2-Deoxy-5-keto-D-gluconic acid (R08503, EC 5.3.1.30). Catalysed by 5-deoxy-glucuronate isomerase: BTHA_2518.
2-Deoxy-5-keto-D-gluconic acid => 2-Deoxy-5-keto-D-gluconic acid 6-phosphate. 2-Deoxy-5-keto-D-gluconic acid + ATP <=> 2-Deoxy-5-keto-D-gluconic acid 6-phosphate + ADP (R05661, EC 2.7.1.92). Catalysed by 5-dehydro-2-deoxygluconokinase: BTHA_2515.
3-Oxopropanoate => Acetyl-CoA. 3-Oxopropanoate + CoA + NAD+ <=> Acetyl-CoA + CO2 + NADH + H+ (R00705, EC 1.2.1.18, 1.2.1.27). Catalysed by malonate-semialdehyde dehydrogenase (acetylating) / methylmalonate-semialdehyde dehydrogenase: mmsA (BTHA_403), mmsA (BTHA_5656), mmsA (BTHA_5801).
3-Oxopropanoate => Acetyl-CoA. 3-Oxopropanoate + CoA + NADP+ <=> Acetyl-CoA + CO2 + NADPH + H+ (R00706, EC 1.2.1.18). Catalysed by malonate-semialdehyde dehydrogenase (acetylating) / methylmalonate-semialdehyde dehydrogenase: mmsA.
Glycerone phosphate => D-Glyceraldehyde 3-phosphate. D-Glyceraldehyde 3-phosphate <=> Glycerone phosphate (R01015, EC 5.3.1.1). Catalysed by triosephosphate isomerase (TIM): tpiA (BTHA_2853).
myo-Inositol 4-phosphate => myo-Inositol. myo-Inositol 4-phosphate + H2O <=> myo-Inositol + Orthophosphate (R01186, EC 3.1.3.25). Catalysed by myo-inositol-1(or 4)-monophosphatase: BTHA_1773.
scyllo-Inositol <=> 2,4,6/3,5-Pentahydroxycyclohexanone. scyllo-Inositol + NADP+ <=> 2,4,6/3,5-Pentahydroxycyclohexanone + NADPH + H+ (R09954, EC 1.1.1.-). Catalysed by scyllo-inositol 2-dehydrogenase (NADP+): BTHA_2389.

The pathway described above: Inositol phosphate metabolism - Burkholderia thailandensis MSMB59
KEGG pathway btv00562
Class: Metabolism > Carbohydrate metabolism
